Beta-alanine metabolism in Clostridium botulinum B str Eklund 17B
Subsystem of AGORA2 Clostridium botulinum B str Eklund 17B, a genome-scale metabolic model of Clostridium botulinum B str Eklund 17B, version 2.01. It holds 9 reactions and 17 genes.

1. 2,2-iminodipropanoate:NAD+ oxidoreductase (L-alanine-forming)
   Alanopine + Water + Nicotinamide adenine dinucleotide ⇌ L-alanine + proton + Nicotinamide adenine dinucleotide - reduced + Pyruvate  (cytosol)
   Genes: WP_012422677.1

2. 2,3-diaminopropanoate ammonia-lyase
   2,3-diaminopropionate + Water ⇌ 2 Ammonium + Pyruvate  (cytosol)
   Genes: WP_012424794.1

3. N-(D-1-carboxyethyl)-beta-alanine:NAD+ oxidoreductase(beta-alanine-forming)
   beta-Alanopine + Water + Nicotinamide adenine dinucleotide ⇌ beta-alanine + proton + Nicotinamide adenine dinucleotide - reduced + Pyruvate  (cytosol)
   Genes: CB17B_RS16545

4. N-Acetyl-beta-alanine amidohydrolase
   Water + N-Acetyl-beta-alanine ⇌ Acetate + beta-alanine  (cytosol)
   Genes: WP_012423307.1 or CB17B_RS03480 or WP_012423402.1 or CB17B_RS15010

5. Aminobutyraldehyde Dehydrogenase, EC 1.2.1.-, 1.2.1.19, 1.2.1.3
   4-Aminobutanal + Water + Nicotinamide adenine dinucleotide → 4-Aminobutanoate + 2 proton + Nicotinamide adenine dinucleotide - reduced  (cytosol)
   Genes: (CB17B_RS08050 or WP_012423269.1 or WP_012422795.1 or WP_012425099.1) or (WP_012424646.1 or CB17B_RS11955)
   Rhea 19108; KEGG R02549; MetaNetX MNXR95191

6. 4-Aminobutyraldehyde:nad[c]+ oxidoreductase, EC 1.2.1.3
   4-Aminobutanal + Water + Nicotinamide adenine dinucleotide phosphate ⇌ 4-Aminobutanoate + 2 proton + Nicotinamide adenine dinucleotide phosphate - reduced  (cytosol)
   Genes: WP_012425099.1 or WP_012422795.1 or CB17B_RS08050 or WP_012423269.1
   MetaNetX MNXR14923

7. Aspartate 1-Decarboxylase, EC 4.1.1.11, 4.1.1.15
   L-aspartate + proton → beta-alanine + Carbon dioxide  (cytosol)
   Genes: WP_012423322.1 or CB17B_RS04910
   Rhea 19500; KEGG R00489; MetaNetX MNXR96077

8. beta-Alanyl-CoA cmmonia-lyase
   beta-Alanyl-CoA ⇌ proton + Ammonium + acryloyl-CoA(4-)  (cytosol)
   Genes: WP_012423666.1 or CB17B_RS14910

9. Beta-Aminopropion Aldehyde:NAD+ Oxidoreductase
   beta-Aminopropion aldehyde + Water + Nicotinamide adenine dinucleotide → beta-alanine + 2 proton + Nicotinamide adenine dinucleotide - reduced  (cytosol)
   Genes: CB17B_RS08050 or WP_012423269.1 or WP_012425099.1 or WP_012422795.1
   MetaNetX MNXR95891

Genes: WP_012422677.1, WP_012424794.1, CB17B_RS08050, WP_012423269.1, WP_012422795.1, WP_012425099.1, WP_012424646.1, CB17B_RS11955, WP_012423322.1, CB17B_RS04910, WP_012423666.1, CB17B_RS14910, CB17B_RS16545, WP_012423307.1, CB17B_RS03480, WP_012423402.1, CB17B_RS15010